AGORA2 Helicobacter pylori Hp M1: Fatty acid synthesis
Organism: Helicobacter pylori Hp M1
99 reactions and 6 genes.
Reactions are grouped by the subsystem they have in other AGORA2 strains.

reaction | equation | compartment | EC | gene rule | PMID
2-methylpropionyl-ACPmalonyl-[acyl-carrier-protein] C-acyltransferase (decarboxylating) | 2-methylpropionyl-ACP,isobutyryl-ACP + H+ + Malonyl-[acyl-carrier protein] => 4-methyl-3-oxo-pentanoyl-ACP + acyl carrier protein + CO2 | cytoplasm | 2.3.1.41 | HPHPM1_RS04310 and HPHPM1_RS05925 | -
4-methyl-3-oxo-pentanoyl-ACPNADP+ oxidoreductase | 4-methyl-3-oxo-pentanoyl-ACP + H+ + NADPH <=> 4-methyl-3-hydroxy-pentanoyl-ACP + NADP+ | cytoplasm | 1.1.1.100 | HPHPM1_RS05935 or HPHPM1_RS05420 | -
3-methylbutanoyl-ACPmalonyl-[acyl-carrier-protein] C-acyltransferase (decarboxylating) | 3-methylbutanoyl-ACP,isovaleryl-ACP + H+ + Malonyl-[acyl-carrier protein] => 5-methyl-3-oxo-hexanoyl-ACP + acyl carrier protein + CO2 | cytoplasm | 2.3.1.41 | HPHPM1_RS04310 and HPHPM1_RS05925 | -
5-methyl-3-oxo-hexanoyl-ACPNADP+ oxidoreductase | 5-methyl-3-oxo-hexanoyl-ACP + H+ + NADPH <=> 5-methyl-3-hydroxy-hexanoyl-ACP + NADP+ | cytoplasm | 1.1.1.100 | HPHPM1_RS05935 or HPHPM1_RS05420 | -
5-methyl-3-hydroxy-hexanoyl-ACP hydro-lyase | 5-methyl-3-hydroxy-hexanoyl-ACP => 5-methyl-trans-hex-2-enoyl-ACP + H2O | cytoplasm | 4.2.1.59 | - | -
5-methyl-trans-hex-2-enoyl-ACPNAD+ oxidoreductase (A-specific) | 5-methyl-trans-hex-2-enoyl-ACP + H+ + NADH => 5-methyl-hexanoyl-ACP + NAD+ | cytoplasm | 1.3.1.9 | HPHPM1_RS04275 | -
5-methyl-hexanoyl-ACPmalonyl-[acyl-carrier-protein] C-acyltransferase (decarboxylating) | 5-methyl-hexanoyl-ACP + H+ + Malonyl-[acyl-carrier protein] => 7-methyl-3-oxo-octanoyl-ACP + acyl carrier protein + CO2 | cytoplasm | 2.3.1.41 | HPHPM1_RS05925 and HPHPM1_RS04310 | -
7-methyl-3-oxo-octanoyl-ACPNADP+ oxidoreductase | 7-methyl-3-oxo-octanoyl-ACP + H+ + NADPH <=> 7-methyl-3-hydroxy-octanoyl-ACP + NADP+ | cytoplasm | 1.1.1.100 | HPHPM1_RS05935 or HPHPM1_RS05420 | -
7-methyl-3-hydroxy-octanoyl-ACP hydro-lyase | 7-methyl-3-hydroxy-octanoyl-ACP => 7-methyl-trans-oct-2-enoyl-ACP + H2O | cytoplasm | 4.2.1.59 | - | -
7-methyl-trans-oct-2-enoyl-ACPNAD+ oxidoreductase (A-specific) | 7-methyl-trans-oct-2-enoyl-ACP + H+ + NADH => 7-methyl-octanoyl-ACP + NAD+ | cytoplasm | 1.3.1.9 | HPHPM1_RS04275 | -
7-methyl-octanoyl-ACPmalonyl-[acyl-carrier-protein] C-acyltransferase (decarboxylating) | 7-methyl-octanoyl-ACP + H+ + Malonyl-[acyl-carrier protein] => 9-methyl-3-oxo-decanoyl-ACP + acyl carrier protein + CO2 | cytoplasm | 2.3.1.41 | HPHPM1_RS05925 and HPHPM1_RS04310 | -
9-methyl-3-oxo-decanoyl-ACPNADP+ oxidoreductase | 9-methyl-3-oxo-decanoyl-ACP + H+ + NADPH <=> 9-methyl-3-hydroxy-decanoyl-ACP + NADP+ | cytoplasm | 1.1.1.100 | HPHPM1_RS05935 or HPHPM1_RS05420 | -
9-methyl-3-hydroxy-decanoyl-ACP hydro-lyase | 9-methyl-3-hydroxy-decanoyl-ACP => 9-methyl-trans-dec-2-enoyl-ACP + H2O | cytoplasm | 4.2.1.59 | - | -
9-methyl-trans-dec-2-enoyl-ACPNAD+ oxidoreductase (A-specific) | 9-methyl-trans-dec-2-enoyl-ACP + H+ + NADH => 9-methyl-decanoyl-ACP + NAD+ | cytoplasm | 1.3.1.9 | HPHPM1_RS04275 | -
9-methyl-decanoyl-ACPmalonyl-[acyl-carrier-protein] C-acyltransferase (decarboxylating) | 9-methyl-decanoyl-ACP + H+ + Malonyl-[acyl-carrier protein] => 11-methyl-3-oxo-dodecanoyl-ACP + acyl carrier protein + CO2 | cytoplasm | 2.3.1.41 | HPHPM1_RS04310 and HPHPM1_RS05925 | -
11-methyl-3-oxo-dodecanoyl-ACPNADP+ oxidoreductase | 11-methyl-3-oxo-dodecanoyl-ACP + H+ + NADPH <=> 11-methyl-3-hydroxy-dodecanoyl-ACP + NADP+ | cytoplasm | 1.1.1.100 | HPHPM1_RS05420 or HPHPM1_RS05935 | -
11-methyl-3-hydroxy-dodecanoyl-ACP hydro-lyase | 11-methyl-3-hydroxy-dodecanoyl-ACP => 11-methyl-trans-dodec-2-enoyl-ACP + H2O | cytoplasm | 4.2.1.59 | - | -
11-methyl-trans-dodec-2-enoyl-ACPNAD+ oxidoreductase (A-specific) | 11-methyl-trans-dodec-2-enoyl-ACP + H+ + NADH => 11-methyl-dodecanoyl-ACP + NAD+ | cytoplasm | 1.3.1.9 | HPHPM1_RS04275 | -
11-methyl-dodecanoyl-ACPmalonyl-[acyl-carrier-protein] C-acyltransferase (decarboxylating) | 11-methyl-dodecanoyl-ACP + H+ + Malonyl-[acyl-carrier protein] => 13-methyl-3-oxo-tetra-decanoyl-ACP + acyl carrier protein + CO2 | cytoplasm | 2.3.1.41 | HPHPM1_RS04310 and HPHPM1_RS05925 | -
13-methyl-3-oxo-tetra-decanoyl-ACPNADP+ oxidoreductase | 13-methyl-3-oxo-tetra-decanoyl-ACP + H+ + NADPH <=> 13-methyl-3-hydroxy-tetra-decanoyl-ACP + NADP+ | cytoplasm | 1.1.1.100 | HPHPM1_RS05935 or HPHPM1_RS05420 | -
13-methyl-3-hydroxy-tetra-decanoyl-ACP hydro-lyase | 13-methyl-3-hydroxy-tetra-decanoyl-ACP => 13-methyl-trans-tetra-dec-2-enoyl-ACP + H2O | cytoplasm | 4.2.1.59 | - | -
13-methyl-trans-tetra-dec-2-enoyl-ACPNAD+ oxidoreductase (A-specific) | 13-methyl-trans-tetra-dec-2-enoyl-ACP + H+ + NADH => 13-methyl-tetra-decanoyl-ACP + NAD+ | cytoplasm | 1.3.1.9 | HPHPM1_RS04275 | -
13-methyl-tetra-decanoyl-ACPmalonyl-[acyl-carrier-protein] C-acyltransferase (decarboxylating) | 13-methyl-tetra-decanoyl-ACP + H+ + Malonyl-[acyl-carrier protein] => 15-methyl-3-oxo-hexa-decanoyl-ACP + acyl carrier protein + CO2 | cytoplasm | 2.3.1.41 | HPHPM1_RS05925 and HPHPM1_RS04310 | -
15-methyl-3-oxo-hexa-decanoyl-ACPNADP+ oxidoreductase | 15-methyl-3-oxo-hexa-decanoyl-ACP + H+ + NADPH <=> 15-methyl-3-hydroxy-hexa-decanoyl-ACP + NADP+ | cytoplasm | 1.1.1.100 | HPHPM1_RS05935 or HPHPM1_RS05420 | -
15-methyl-3-hydroxy-hexa-decanoyl-ACP hydro-lyase | 15-methyl-3-hydroxy-hexa-decanoyl-ACP => 15-methyl-trans-hexa-dec-2-enoyl-ACP + H2O | cytoplasm | 4.2.1.59 | - | -
15-methyl-trans-hexa-dec-2-enoyl-ACPNAD+ oxidoreductase (A-specific) | 15-methyl-trans-hexa-dec-2-enoyl-ACP + H+ + NADH => 15-methyl-hexa-decanoyl-ACP + NAD+ | cytoplasm | 1.3.1.9 | HPHPM1_RS04275 | -
4-methyl-3-oxo-hexanoyl-ACPmalonyl-[acyl-carrier-protein] C-acyltransferase (decarboxylating) | 2-methylbutanoyl-ACP,2-methylbutyryl-ACP + H+ + Malonyl-[acyl-carrier protein] => 4-methyl-3-oxo-hexanoyl-ACP + acyl carrier protein + CO2 | cytoplasm | 2.3.1.41 | HPHPM1_RS04310 and HPHPM1_RS05925 | -
4-methyl-3-oxo-hexanoyl-ACPNADP+ oxidoreductase | 4-methyl-3-oxo-hexanoyl-ACP + H+ + NADPH <=> 4-methyl-3-hydroxy-hexanoyl-ACP + NADP+ | cytoplasm | 1.1.1.100 | HPHPM1_RS05420 or HPHPM1_RS05935 | -
4-methyl-3-hydroxy-hexanoyl-ACP hydro-lyase | 4-methyl-3-hydroxy-hexanoyl-ACP => 4-methyl-trans-hex-2-enoyl-ACP + H2O | cytoplasm | 4.2.1.59 | - | -
4-methyl-trans-hex-2-enoyl-ACPNAD+ oxidoreductase (A-specific) | 4-methyl-trans-hex-2-enoyl-ACP + H+ + NADH => 4-methyl-hexanoyl-ACP + NAD+ | cytoplasm | 1.3.1.9 | HPHPM1_RS04275 | -
4-methyl-hexanoyl-ACPmalonyl-[acyl-carrier-protein] C-acyltransferase (decarboxylating) | 4-methyl-hexanoyl-ACP + H+ + Malonyl-[acyl-carrier protein] => 6-methyl-3-oxo-octanoyl-ACP + acyl carrier protein + CO2 | cytoplasm | 2.3.1.41 | HPHPM1_RS05925 and HPHPM1_RS04310 | -
6-methyl-3-oxo-octanoyl-ACPNADP+ oxidoreductase | 6-methyl-3-oxo-octanoyl-ACP + H+ + NADPH <=> 6-methyl-3-hydroxy-octanoyl-ACP + NADP+ | cytoplasm | 1.1.1.100 | HPHPM1_RS05420 or HPHPM1_RS05935 | -
6-methyl-3-hydroxy-octanoyl-ACP hydro-lyase | 6-methyl-3-hydroxy-octanoyl-ACP => 6-methyl-trans-oct-2-enoyl-ACP + H2O | cytoplasm | 4.2.1.59 | - | -
6-methyl-trans-oct-2-enoyl-ACPNAD+ oxidoreductase (A-specific) | 6-methyl-trans-oct-2-enoyl-ACP + H+ + NADH => 6-methyl-octanoyl-ACP + NAD+ | cytoplasm | 1.3.1.9 | HPHPM1_RS04275 | -
6-methyl-octanoyl-ACPmalonyl-[acyl-carrier-protein] C-acyltransferase (decarboxylating) | 6-methyl-octanoyl-ACP + H+ + Malonyl-[acyl-carrier protein] => 8-methyl-3-oxo-decanoyl-ACP + acyl carrier protein + CO2 | cytoplasm | 2.3.1.41 | HPHPM1_RS05925 and HPHPM1_RS04310 | -
8-methyl-3-oxo-decanoyl-ACPNADP+ oxidoreductase | 8-methyl-3-oxo-decanoyl-ACP + H+ + NADPH <=> 8-methyl-3-hydroxy-decanoyl-ACP + NADP+ | cytoplasm | 1.1.1.100 | HPHPM1_RS05935 or HPHPM1_RS05420 | -
8-methyl-3-hydroxy-decanoyl-ACP hydro-lyase | 8-methyl-3-hydroxy-decanoyl-ACP => 8-methyl-trans-dec-2-enoyl-ACP + H2O | cytoplasm | 4.2.1.59 | - | -
8-methyl-trans-dec-2-enoyl-ACPNAD+ oxidoreductase (A-specific) | 8-methyl-trans-dec-2-enoyl-ACP + H+ + NADH => 8-methyl-decanoyl-ACP + NAD+ | cytoplasm | 1.3.1.9 | HPHPM1_RS04275 | -
8-methyl-decanoyl-ACPmalonyl-[acyl-carrier-protein] C-acyltransferase (decarboxylating) | 8-methyl-decanoyl-ACP + H+ + Malonyl-[acyl-carrier protein] => 10-methyl-3-oxo-dodecanoyl-ACP + acyl carrier protein + CO2 | cytoplasm | 2.3.1.41 | HPHPM1_RS05925 and HPHPM1_RS04310 | -
10-methyl-3-oxo-dodecanoyl-ACPNADP+ oxidoreductase | 10-methyl-3-oxo-dodecanoyl-ACP + H+ + NADPH <=> 10-methyl-3-hydroxy-dodecanoyl-ACP + NADP+ | cytoplasm | 1.1.1.100 | HPHPM1_RS05935 or HPHPM1_RS05420 | -
10-methyl-3-hydroxy-dodecanoyl-ACP hydro-lyase | 10-methyl-3-hydroxy-dodecanoyl-ACP => 10-methyl-trans-dodec-2-enoyl-ACP + H2O | cytoplasm | 4.2.1.59 | - | -
10-methyl-trans-dodec-2-enoyl-ACPNAD+ oxidoreductase (A-specific) | 10-methyl-trans-dodec-2-enoyl-ACP + H+ + NADH => 10-methyl-dodecanoyl-ACP + NAD+ | cytoplasm | 1.3.1.9 | HPHPM1_RS04275 | -
10-methyl-dodecanoyl-ACPmalonyl-[acyl-carrier-protein] C-acyltransferase (decarboxylating) | 10-methyl-dodecanoyl-ACP + H+ + Malonyl-[acyl-carrier protein] => 12-methyl-3-oxo-tetra-decanoyl-ACP + acyl carrier protein + CO2 | cytoplasm | 2.3.1.41 | HPHPM1_RS04310 and HPHPM1_RS05925 | -
12-methyl-3-oxo-tetra-decanoyl-ACPNADP+ oxidoreductase | 12-methyl-3-oxo-tetra-decanoyl-ACP + H+ + NADPH <=> 12-methyl-3-hydroxy-tetra-decanoyl-ACP + NADP+ | cytoplasm | 1.1.1.100 | HPHPM1_RS05935 or HPHPM1_RS05420 | -
12-methyl-3-hydroxy-tetra-decanoyl-ACP hydro-lyase | 12-methyl-3-hydroxy-tetra-decanoyl-ACP => 12-methyl-trans-tetra-dec-2-enoyl-ACP + H2O | cytoplasm | 4.2.1.59 | - | -
12-methyl-trans-tetra-dec-2-enoyl-ACPNAD+ oxidoreductase (A-specific) | 12-methyl-trans-tetra-dec-2-enoyl-ACP + H+ + NADH => 12-methyl-tetra-decanoyl-ACP + NAD+ | cytoplasm | 1.3.1.9 | HPHPM1_RS04275 | -
12-methyl-tetra-decanoyl-ACPmalonyl-[acyl-carrier-protein] C-acyltransferase (decarboxylating) | 12-methyl-tetra-decanoyl-ACP + H+ + Malonyl-[acyl-carrier protein] => 14-methyl-3-oxo-hexa-decanoyl-ACP + acyl carrier protein + CO2 | cytoplasm | 2.3.1.41 | HPHPM1_RS04310 and HPHPM1_RS05925 | -
14-methyl-3-oxo-hexa-decanoyl-ACPNADP+ oxidoreductase | 14-methyl-3-oxo-hexa-decanoyl-ACP + H+ + NADPH <=> 14-methyl-3-hydroxy-hexa-decanoyl-ACP + NADP+ | cytoplasm | 1.1.1.100 | HPHPM1_RS05420 or HPHPM1_RS05935 | -
14-methyl-3-hydroxy-hexa-decanoyl-ACP hydro-lyase | 14-methyl-3-hydroxy-hexa-decanoyl-ACP => 14-methyl-trans-hexa-dec-2-enoyl-ACP + H2O | cytoplasm | 4.2.1.59 | - | -
14-methyl-trans-hexa-dec-2-enoyl-ACPNAD+ oxidoreductase (A-specific) | 14-methyl-trans-hexa-dec-2-enoyl-ACP + H+ + NADH => 14-methyl-hexa-decanoyl-ACP + NAD+ | cytoplasm | 1.3.1.9 | HPHPM1_RS04275 | -
10-methyl-trans-undec-2-enoyl-ACPNAD+ oxidoreductase (A-specific) | 10-methyl-trans-undec-2-enoyl-ACP + H+ + NADH => 10-methyl-undecanoyl-ACP + NAD+ | cytoplasm | 1.3.1.9 | HPHPM1_RS04275 | -
10-methyl-undecanoyl-ACPmalonyl-[acyl-carrier-protein] C-acyltransferase (decarboxylating) | 10-methyl-undecanoyl-ACP + H+ + Malonyl-[acyl-carrier protein] => 12-methyl-3-oxo-tridecanoyl-ACP + acyl carrier protein + CO2 | cytoplasm | 2.3.1.41 | HPHPM1_RS05925 and HPHPM1_RS04310 | -
12-methyl-3-oxo-tridecanoyl-ACPNADP+ oxidoreductase | 12-methyl-3-oxo-tridecanoyl-ACP + H+ + NADPH <=> 12-methyl-3-hydroxy-tridecanoyl-ACP + NADP+ | cytoplasm | 1.1.1.100 | HPHPM1_RS05935 or HPHPM1_RS05420 | -
12-methyl-trans-tridec-2-enoyl-ACPNAD+ oxidoreductase (A-specific) | 12-methyl-trans-tridec-2-enoyl-ACP + H+ + NADH => 12-methyl-tridecanoyl-ACP + NAD+ | cytoplasm | 1.3.1.9 | HPHPM1_RS04275 | -
12-methyl-tridecanoyl-ACPmalonyl-[acyl-carrier-protein] C-acyltransferase (decarboxylating) | 12-methyl-tridecanoyl-ACP + H+ + Malonyl-[acyl-carrier protein] => 14-methyl-3-oxo-pentadecanoyl-ACP + acyl carrier protein + CO2 | cytoplasm | 2.3.1.41 | HPHPM1_RS05925 and HPHPM1_RS04310 | -
14-methyl-3-oxo-pentadecanoyl-ACPNADP+ oxidoreductase | 14-methyl-3-oxo-pentadecanoyl-ACP + H+ + NADPH <=> 14-methyl-3-hydroxy-pentadecanoyl-ACP + NADP+ | cytoplasm | 1.1.1.100 | HPHPM1_RS05420 or HPHPM1_RS05935 | -
14-methyl-trans-pentadec-2-enoyl-ACPNAD+ oxidoreductase (A-specific) | 14-methyl-trans-pentadec-2-enoyl-ACP + H+ + NADH => 14-methyl-pentadecanoyl-ACP + NAD+ | cytoplasm | 1.3.1.9 | HPHPM1_RS04275 | -
4-methyl-trans-pent-2-enoyl-ACPNAD+ oxidoreductase (A-specific) | 4-methyl-trans-pent-2-enoyl-ACP + H+ + NADH => 4-methyl-pentanoyl-ACP + NAD+ | cytoplasm | 1.3.1.9 | HPHPM1_RS04275 | -
4-methyl-pentanoyl-ACPmalonyl-[acyl-carrier-protein] C-acyltransferase (decarboxylating) | 4-methyl-pentanoyl-ACP + H+ + Malonyl-[acyl-carrier protein] => 6-methyl-3-oxo-heptanoyl-ACP + acyl carrier protein + CO2 | cytoplasm | 2.3.1.41 | HPHPM1_RS04310 and HPHPM1_RS05925 | -
6-methyl-3-oxo-heptanoyl-ACPNADP+ oxidoreductase | 6-methyl-3-oxo-heptanoyl-ACP + H+ + NADPH <=> 6-methyl-3-hydroxy-heptanoyl-ACP + NADP+ | cytoplasm | 1.1.1.100 | HPHPM1_RS05935 or HPHPM1_RS05420 | -
6-methyl-trans-hept-2-enoyl-ACPNAD+ oxidoreductase (A-specific) | 6-methyl-trans-hept-2-enoyl-ACP + H+ + NADH => 6-methyl-heptanoyl-ACP + NAD+ | cytoplasm | 1.3.1.9 | HPHPM1_RS04275 | -
6-methyl-heptanoyl-ACPmalonyl-[acyl-carrier-protein] C-acyltransferase (decarboxylating) | 6-methyl-heptanoyl-ACP + H+ + Malonyl-[acyl-carrier protein] => 8-methyl-3-oxo-nonanoyl-ACP + acyl carrier protein + CO2 | cytoplasm | 2.3.1.41 | HPHPM1_RS05925 and HPHPM1_RS04310 | -
8-methyl-3-oxo-nonanoyl-ACPNADP+ oxidoreductase | 8-methyl-3-oxo-nonanoyl-ACP + H+ + NADPH <=> 8-methyl-3-hydroxy-nonanoyl-ACP + NADP+ | cytoplasm | 1.1.1.100 | HPHPM1_RS05935 or HPHPM1_RS05420 | -
8-methyl-trans-non-2-enoyl-ACPNAD+ oxidoreductase (A-specific) | 8-methyl-trans-non-2-enoyl-ACP + H+ + NADH => 8-methyl-nonanoyl-ACP + NAD+ | cytoplasm | 1.3.1.9 | HPHPM1_RS04275 | -
8-methyl-nonanoyl-ACPmalonyl-[acyl-carrier-protein] C-acyltransferase (decarboxylating) | 8-methyl-nonanoyl-ACP + H+ + Malonyl-[acyl-carrier protein] => 10-methyl-3-oxo-undecanoyl-ACP + acyl carrier protein + CO2 | cytoplasm | 2.3.1.41 | HPHPM1_RS04310 and HPHPM1_RS05925 | -
10-methyl-3-oxo-undecanoyl-ACPNADP+ oxidoreductase | 10-methyl-3-oxo-undecanoyl-ACP + H+ + NADPH <=> 10-methyl-3-hydroxy-undecanoyl-ACP + NADP+ | cytoplasm | 1.1.1.100 | HPHPM1_RS05935 or HPHPM1_RS05420 | -
beta-ketoacyl-ACP synthase | Acetyl-ACP + H+ + Malonyl-[acyl-carrier protein] => acyl carrier protein + Acetoacetyl-ACP + CO2 | cytoplasm | 2.3.1.41 | HPHPM1_RS05925 and HPHPM1_RS04310 | -
3-oxoacyl-[acyl-carrier-protein] reductase (n-C4:0) | Acetoacetyl-ACP + H+ + NADPH <=> (3R)-3-Hydroxyacyl-[acyl-carrier protein] + NADP+ | cytoplasm | 1.1.1.100 | HPHPM1_RS05935 or HPHPM1_RS05420 or WP_001160858.1 | -
3-hydroxyacyl-[acyl-carrier-protein] dehydratase (n-C4:0) | (3R)-3-Hydroxyacyl-[acyl-carrier protein] => But-2-enoyl-[acyl-carrier protein] + H2O | cytoplasm | 4.2.1.59 | - | -
enoyl-[acyl-carrier-protein] reductase (NADH) (n-C4:0) | But-2-enoyl-[acyl-carrier protein] + H+ + NADH => Butyryl-ACP (n-C4:0ACP) + NAD+ | cytoplasm | 1.3.1.9 | HPHPM1_RS04275 | -
3-oxoacyl-[acyl-carrier-protein] synthase (n-C6:0) | Butyryl-ACP (n-C4:0ACP) + H+ + Malonyl-[acyl-carrier protein] => 3-Oxohexanoyl-[acyl-carrier protein] + acyl carrier protein + CO2 | cytoplasm | 2.3.1.41 | HPHPM1_RS05925 and HPHPM1_RS04310 | -
3-oxoacyl-[acyl-carrier-protein] reductase (n-C6:0) | 3-Oxohexanoyl-[acyl-carrier protein] + H+ + NADPH <=> (R)-3-Hydroxyhexanoyl-[acyl-carrier protein] + NADP+ | cytoplasm | 1.1.1.100 | HPHPM1_RS05420 or HPHPM1_RS05935 or WP_001160858.1 | -
3-hydroxyacyl-[acyl-carrier-protein] dehydratase (n-C6:0) | (R)-3-Hydroxyhexanoyl-[acyl-carrier protein] => H2O + trans-Hex-2-enoyl-[acyl-carrier protein] | cytoplasm | 4.2.1.59 | - | -
enoyl-[acyl-carrier-protein] reductase (NADH) (n-C6:0) | H+ + NADH + trans-Hex-2-enoyl-[acyl-carrier protein] => Hexanoyl-ACP (n-C6:0ACP) + NAD+ | cytoplasm | 1.3.1.9 | HPHPM1_RS04275 | -
3-oxoacyl-[acyl-carrier-protein] synthase (n-C8:0) | H+ + Hexanoyl-ACP (n-C6:0ACP) + Malonyl-[acyl-carrier protein] => 3-Oxooctanoyl-[acyl-carrier protein] + acyl carrier protein + CO2 | cytoplasm | 2.3.1.41 | HPHPM1_RS04310 and HPHPM1_RS05925 | -
3-oxoacyl-[acyl-carrier-protein] reductase (n-C8:0) | 3-Oxooctanoyl-[acyl-carrier protein] + H+ + NADPH <=> (R)-3-Hydroxyoctanoyl-[acyl-carrier protein] + NADP+ | cytoplasm | 1.1.1.100 | HPHPM1_RS05935 or HPHPM1_RS05420 or WP_001160858.1 | -
3-hydroxyacyl-[acyl-carrier-protein] dehydratase (n-C8:0) | (R)-3-Hydroxyoctanoyl-[acyl-carrier protein] => H2O + trans-Oct-2-enoyl-[acyl-carrier protein] | cytoplasm | 4.2.1.59 | - | -
enoyl-[acyl-carrier-protein] reductase (NADH) (n-C8:0) | H+ + NADH + trans-Oct-2-enoyl-[acyl-carrier protein] => NAD+ + Octanoyl-ACP (n-C8:0ACP) | cytoplasm | 1.3.1.9 | HPHPM1_RS04275 | -
3-oxoacyl-[acyl-carrier-protein] synthase (n-C10:0) | H+ + Malonyl-[acyl-carrier protein] + Octanoyl-ACP (n-C8:0ACP) => 3-Oxodecanoyl-[acyl-carrier protein] + acyl carrier protein + CO2 | cytoplasm | 2.3.1.41 | HPHPM1_RS05925 and HPHPM1_RS04310 | -
3-oxoacyl-[acyl-carrier-protein] reductase (n-C10:0) | 3-Oxodecanoyl-[acyl-carrier protein] + H+ + NADPH <=> (R)-3-Hydroxydecanoyl-[acyl-carrier protein] + NADP+ | cytoplasm | 1.1.1.100 | HPHPM1_RS05420 or HPHPM1_RS05935 or WP_001160858.1 | -
3-hydroxyacyl-[acyl-carrier-protein] dehydratase (n-C10:0) | (R)-3-Hydroxydecanoyl-[acyl-carrier protein] => H2O + trans-Dec-2-enoyl-[acyl-carrier protein] | cytoplasm | 4.2.1.59 | - | -
enoyl-[acyl-carrier-protein] reductase (NADH) (n-C10:0) | H+ + NADH + trans-Dec-2-enoyl-[acyl-carrier protein] => Decanoyl-ACP (n-C10:0ACP) + NAD+ | cytoplasm | 1.3.1.9 | HPHPM1_RS04275 | -
3-oxoacyl-[acyl-carrier-protein] synthase (n-C12:0) | Decanoyl-ACP (n-C10:0ACP) + H+ + Malonyl-[acyl-carrier protein] => 3-Oxododecanoyl-[acyl-carrier protein] + acyl carrier protein + CO2 | cytoplasm | 2.3.1.41 | HPHPM1_RS04310 and HPHPM1_RS05925 | -
3-oxoacyl-[acyl-carrier-protein] reductase (n-C12:0) | 3-Oxododecanoyl-[acyl-carrier protein] + H+ + NADPH <=> (R)-3-Hydroxydodecanoyl-[acyl-carrier protein] + NADP+ | cytoplasm | 1.1.1.100 | HPHPM1_RS05420 or HPHPM1_RS05935 or WP_001160858.1 | -
3-hydroxyacyl-[acyl-carrier-protein] dehydratase (n-C12:0) | (R)-3-Hydroxydodecanoyl-[acyl-carrier protein] => H2O + trans-Dodec-2-enoyl-[acyl-carrier protein] | cytoplasm | 4.2.1.59 | - | -
enoyl-[acyl-carrier-protein] reductase (NADH) (n-C12:0) | H+ + NADH + trans-Dodec-2-enoyl-[acyl-carrier protein] => Dodecanoyl-ACP (n-C12:0ACP) + NAD+ | cytoplasm | 1.3.1.9 | HPHPM1_RS04275 | -
3-oxoacyl-[acyl-carrier-protein] synthase (n-C14:0) | Dodecanoyl-ACP (n-C12:0ACP) + H+ + Malonyl-[acyl-carrier protein] => 3-Oxotetradecanoyl-[acyl-carrier protein] + acyl carrier protein + CO2 | cytoplasm | 2.3.1.41 | HPHPM1_RS04310 and HPHPM1_RS05925 | -
3-oxoacyl-[acyl-carrier-protein] reductase (n-C14:0) | 3-Oxotetradecanoyl-[acyl-carrier protein] + H+ + NADPH <=> (R)-3-Hydroxytetradecanoyl-[acyl-carrier protein] + NADP+ | cytoplasm | 1.1.1.100 | HPHPM1_RS05420 or HPHPM1_RS05935 or WP_001160858.1 | -
3-hydroxyacyl-[acyl-carrier-protein] dehydratase (n-C14:0) | (R)-3-Hydroxytetradecanoyl-[acyl-carrier protein] => H2O + trans-Tetradec-2-enoyl-[acyl-carrier protein] | cytoplasm | 4.2.1.59 | - | -
enoyl-[acyl-carrier-protein] reductase (NADH) (n-C14:0) | H+ + NADH + trans-Tetradec-2-enoyl-[acyl-carrier protein] => Myristoyl-ACP (n-C14:0ACP) + NAD+ | cytoplasm | 1.3.1.9 | HPHPM1_RS04275 | -
3-oxoacyl-[acyl-carrier-protein] synthase (n-C16:0) | H+ + Malonyl-[acyl-carrier protein] + Myristoyl-ACP (n-C14:0ACP) => 3-Oxohexadecanoyl-[acyl-carrier protein] + acyl carrier protein + CO2 | cytoplasm | 2.3.1.41 | HPHPM1_RS05925 and HPHPM1_RS04310 | -
3-oxoacyl-[acyl-carrier-protein] reductase (n-C16:0) | 3-Oxohexadecanoyl-[acyl-carrier protein] + H+ + NADPH <=> R-3-hydroxypalmitoyl-[acyl-carrier protein] + NADP+ | cytoplasm | 1.1.1.100 | HPHPM1_RS05935 or HPHPM1_RS05420 or WP_001160858.1 | -
3-hydroxyacyl-[acyl-carrier-protein] dehydratase (n-C16:0) | R-3-hydroxypalmitoyl-[acyl-carrier protein] => H2O + trans-Hexadec-2-enoyl-[acyl-carrier protein] | cytoplasm | 4.2.1.59 | - | -
enoyl-[acyl-carrier-protein] reductase (NADH) (n-C16:0) | H+ + NADH + trans-Hexadec-2-enoyl-[acyl-carrier protein] => NAD+ + Palmitoyl-ACP (n-C16:0ACP) | cytoplasm | 1.3.1.9 | HPHPM1_RS04275 | -
3-oxoacyl-[acyl-carrier-protein] synthase (n-C18:0) | H+ + Malonyl-[acyl-carrier protein] + Palmitoyl-ACP (n-C16:0ACP) => 3-Oxooctadecanoyl-[acyl-carrier protein] + acyl carrier protein + CO2 | cytoplasm | 2.3.1.41 | HPHPM1_RS04310 and HPHPM1_RS05925 | -
3-oxoacyl-[acyl-carrier-protein] reductase (n-C18:0) | 3-Oxooctadecanoyl-[acyl-carrier protein] + H+ + NADPH <=> (R)-3-Hydroxyoctadecanoyl-[acyl-carrier protein] + NADP+ | cytoplasm | 1.1.1.100 | HPHPM1_RS05935 or HPHPM1_RS05420 | -
3-hydroxyacyl-[acyl-carrier-protein] dehydratase (n-C18:0) | (R)-3-Hydroxyoctadecanoyl-[acyl-carrier protein] => H2O + trans-octadec-2-enoyl-[acyl-carrier protein] | cytoplasm | 4.2.1.59 | - | -
enoyl-[acyl-carrier-protein] reductase (NADH) (n-C18:0) | H+ + NADH + trans-octadec-2-enoyl-[acyl-carrier protein] => NAD+ + Octadecanoyl-ACP (n-C18:0ACP) | cytoplasm | 1.3.1.9 | HPHPM1_RS04275 | -
Fatty Acid Synthase Polyunsaturated Fatty Acid Biosynthesis | 3-Oxostearoyl-ACP + H+ + NADPH => 3-Hydroxystearoyl-ACP + NADP+ | cytoplasm | 2.3.1.85 | WP_001160858.1 | -

Genes: HPHPM1_RS05420, HPHPM1_RS05935, WP_001160858.1, HPHPM1_RS05925, HPHPM1_RS04310, HPHPM1_RS04275